Glycerophospholipid metabolism in Escherichia coli str. K-12 substr. MG1655 (part 1 of 2)
Subsystem of eciML1515-basic (HanhanXioyoge/ECOMAP), a genome-scale metabolic model of Escherichia coli str. K-12 substr. MG1655. It holds 255 reactions and 26 genes.
The model file names no subsystems; reactions are grouped by the subsystem or pathway that their identifiers have in BiGG, VMH, KEGG or MetaCyc, so a group may be only a fragment of its pathway.

1. Acyl-(acyl carrier protein):phosphate acyltransferase (C12:0) (ACPPAT120)
   Dodecanoyl-ACP (n-C12:0ACP) + H+ + Phosphate + 0.00823734 prot_pool → Acyl carrier protein + Dodecanoly-phosphate (n-C12:0)  (cytosol)
   Genes: acpP [b1094] and plsX [b1090]

2. Acyl-phosphate:glycerol-3-phosphate acyltransferase (C12:0) (APG3PAT120)
   Dodecanoly-phosphate (n-C12:0) + Glycerol 3-phosphate + 0.618121 prot_pool → 1-dodecanoyl-sn-glycerol 3-phosphate + H+ + Phosphate  (cytosol)
   Genes: plsY [b3059]

3. 1-tetradecanoyl-sn-glycerol 3-phosphate O-acyltransferase (n-C12:0) (AGPAT120), EC 2.3.1.51
   1-dodecanoyl-sn-glycerol 3-phosphate + Dodecanoyl-ACP (n-C12:0ACP) + 6.72554 prot_pool → Acyl carrier protein + 1,2-didodecanoyl-sn-glycerol 3-phosphate  (cytosol)
   Genes: plsC [b3018]

4. CDP-diacylglycerol synthetase (n-C12:0) (DASYN120), EC 2.7.7.41
   CTP + H+ + 1,2-didodecanoyl-sn-glycerol 3-phosphate + 0.979509 prot_pool → CDP-1,2-didodecanoylglycerol + Diphosphate  (cytosol)
   Genes: cdsA [b0175]

5. CDP-Diacylglycerol pyrophostatase (n-C12:0) (CDAPPA120), EC 3.6.1.26
   CDP-1,2-didodecanoylglycerol + H2O + 0.159619 prot_pool → CMP + 2 H+ + 1,2-didodecanoyl-sn-glycerol 3-phosphate  (cytosol)
   Genes: cdh [b3918]

6. Phosphatidate phosphatase (n-C12:0) (PAPA120)
   H2O + 1,2-didodecanoyl-sn-glycerol 3-phosphate + 0.417449 prot_pool → 1,2-Diacyl-sn-glycerol (didodecanoyl, n-C12:0) + Phosphate  (cytosol)
   Genes: pgpB [b1278]

7. Diacylglycerol kinase (n-C12:0) (DAGK120)
   1,2-Diacyl-sn-glycerol (didodecanoyl, n-C12:0) + ATP + 0.159964 prot_pool → ADP + H+ + 1,2-didodecanoyl-sn-glycerol 3-phosphate  (cytosol)
   Genes: dgkA [b4042]

8. Phosphatidylglycerol synthase (n-C12:0) (PGSA120), EC 2.7.8.5
   CDP-1,2-didodecanoylglycerol + Glycerol 3-phosphate + 0.0784129 prot_pool → CMP + H+ + Phosphatidylglycerophosphate (didodecanoyl, n-C12:0)  (cytosol)
   Genes: pgsA [b1912]

9. Phosphatidylglycerol phosphate phosphatase (n-C14:0) (PGPP120), EC 3.1.3.27
   H2O + Phosphatidylglycerophosphate (didodecanoyl, n-C12:0) + 0.224745 prot_pool → Phosphatidylglycerol (didodecanoyl, n-C12:0) + Phosphate  (cytosol)
   Genes: pgpA [b0418] or pgpB [b1278]

10. Lysophospholipase L2 (acyltransferase, 2-acyl-glycerophosphoethanolamine, n-C12:0) (LPLIPAL2ATE120)
   2-Acyl-sn-glycero-3-phosphoethanolamine (n-C12:0) + Phosphatidylglycerol (didodecanoyl, n-C12:0) + 0.699847 prot_pool → Acyl phosphatidylglycerol (n-C12:0) + Sn-Glycero-3-phosphoethanolamine  (cytosol)
   Genes: pldB [b3825]

11. Glycerophosphodiester phosphodiesterase (Glycerophosphoethanolamine) (GPDDA2), EC 3.1.4.46, 3.1.4.2
   Sn-Glycero-3-phosphoethanolamine + H2O + 6.92172 prot_pool → Ethanolamine + Glycerol 3-phosphate + H+  (cytosol)
   Genes: ugpQ [b3449]

12. Acyl-phosphate:glycerol-3-phosphate acyltransferase (C14:0) (APG3PAT140)
   Glycerol 3-phosphate + Tetradecanoyl-phosphate (n-C14:0) + 0.618121 prot_pool → 1-tetradecanoyl-sn-glycerol 3-phosphate + H+ + Phosphate  (cytosol)
   Genes: plsY [b3059]

13. 1-tetradecanoyl-sn-glycerol 3-phosphate O-acyltransferase (n-C14:0) (AGPAT140), EC 2.3.1.51
   1-tetradecanoyl-sn-glycerol 3-phosphate + Myristoyl-ACP (n-C14:0ACP) + 7.2556 prot_pool → Acyl carrier protein + 1,2-ditetradecanoyl-sn-glycerol 3-phosphate  (cytosol)
   Genes: plsC [b3018]

14. CDP-diacylglycerol synthetase (n-C14:0) (DASYN140), EC 2.7.7.41
   CTP + H+ + 1,2-ditetradecanoyl-sn-glycerol 3-phosphate + 0.979509 prot_pool → CDP-1,2-ditetradecanoylglycerol + Diphosphate  (cytosol)
   Genes: cdsA [b0175]

15. CDP-Diacylglycerol pyrophostatase (n-C14:0) (CDAPPA140), EC 3.6.1.26
   CDP-1,2-ditetradecanoylglycerol + H2O + 0.337484 prot_pool → CMP + 2 H+ + 1,2-ditetradecanoyl-sn-glycerol 3-phosphate  (cytosol)
   Genes: cdh [b3918]

16. Phosphatidate phosphatase (n-C14:0) (PAPA140)
   H2O + 1,2-ditetradecanoyl-sn-glycerol 3-phosphate + 0.429613 prot_pool → 1,2-Diacyl-sn-glycerol (ditetradecanoyl, n-C14:0) + Phosphate  (cytosol)
   Genes: pgpB [b1278]

17. Diacylglycerol kinase (n-C14:0) (DAGK140)
   1,2-Diacyl-sn-glycerol (ditetradecanoyl, n-C14:0) + ATP + 0.159964 prot_pool → ADP + H+ + 1,2-ditetradecanoyl-sn-glycerol 3-phosphate  (cytosol)
   Genes: dgkA [b4042]

18. Phosphatidylglycerol synthase (n-C14:0) (PGSA140)
   CDP-1,2-ditetradecanoylglycerol + Glycerol 3-phosphate + 0.0784129 prot_pool → CMP + H+ + Phosphatidylglycerophosphate (ditetradecanoyl, n-C14:0)  (cytosol)
   Genes: pgsA [b1912]

19. Phosphatidylglycerol phosphate phosphatase (n-C14:0) (PGPP140)
   H2O + Phosphatidylglycerophosphate (ditetradecanoyl, n-C14:0) + 0.224745 prot_pool → Phosphatidylglycerol (ditetradecanoyl, n-C14:0) + Phosphate  (cytosol)
   Genes: pgpA [b0418] or pgpB [b1278]

20. Lysophospholipase L2 (acyltransferase, 2-acyl-glycerophosphoethanolamine, n-C14:0) (LPLIPAL2ATE140)
   2-Acyl-sn-glycero-3-phosphoethanolamine (n-C14:0) + Phosphatidylglycerol (ditetradecanoyl, n-C14:0) + 0.699847 prot_pool → Acyl phosphatidylglycerol (n-C14:0) + Sn-Glycero-3-phosphoethanolamine  (cytosol)
   Genes: pldB [b3825]

21. Lysophospholipase L2 (acyltransferase, 2-acyl-glycerophosphoglycerol, n-C14:0) (LPLIPAL2ATG140)
   2-Acyl-sn-glycero-3-phosphoglycerol (n-C14:0) + Phosphatidylglycerol (ditetradecanoyl, n-C14:0) + 0.699847 prot_pool → Acyl phosphatidylglycerol (n-C14:0) + Glycerophosphoglycerol  (cytosol)
   Genes: pldB [b3825]

22. Glycerophosphodiester phosphodiesterase (Glycerophosphoglycerol) (GPDDA4), EC 3.1.4.46
   Glycerophosphoglycerol + H2O + 2.30724 prot_pool → Glycerol 3-phosphate + Glycerol + H+  (cytosol)
   Genes: ugpQ [b3449]

23. Acyl-phosphate:glycerol-3-phosphate acyltransferase (C14:1) (APG3PAT141)
   Glycerol 3-phosphate + Tetradecanoyl-phosphate (n-C14:1) + 0.618121 prot_pool → 1-tetradec-7-enoyl-sn-glycerol 3-phosphate + H+ + Phosphate  (cytosol)
   Genes: plsY [b3059]

24. 1-tetradec-7-enoyl-sn-glycerol 3-phosphate O-acyltransferase (n-C14:1) (AGPAT141), EC 2.3.1.51
   1-tetradec-7-enoyl-sn-glycerol 3-phosphate + Cis-tetradec-7-enoyl-[acyl-carrier protein] (n-C14:1) + 1.62119 prot_pool → Acyl carrier protein + 1,2-ditetradec-7-enoyl-sn-glycerol 3-phosphate  (cytosol)
   Genes: plsC [b3018]

25. CDP-diacylglycerol synthetase (n-C14:1) (DASYN141), EC 2.7.7.41
   CTP + H+ + 1,2-ditetradec-7-enoyl-sn-glycerol 3-phosphate + 0.979509 prot_pool → CDP-1,2-ditetradec-7-enoylglycerol + Diphosphate  (cytosol)
   Genes: cdsA [b0175]

26. CDP-Diacylglycerol pyrophostatase (n-C14:1) (CDAPPA141), EC 3.6.1.26
   CDP-1,2-ditetradec-7-enoylglycerol + H2O + 0.27569 prot_pool → CMP + 2 H+ + 1,2-ditetradec-7-enoyl-sn-glycerol 3-phosphate  (cytosol)
   Genes: cdh [b3918]

27. Phosphatidate phosphatase (n-C14:1) (PAPA141)
   H2O + 1,2-ditetradec-7-enoyl-sn-glycerol 3-phosphate + 0.353737 prot_pool → 1,2-Diacyl-sn-glycerol (ditetradec-7-enoyl, n-C14:1) + Phosphate  (cytosol)
   Genes: pgpB [b1278]

28. Diacylglycerol kinase (n-C14:1) (DAGK141)
   1,2-Diacyl-sn-glycerol (ditetradec-7-enoyl, n-C14:1) + ATP + 0.159964 prot_pool → ADP + H+ + 1,2-ditetradec-7-enoyl-sn-glycerol 3-phosphate  (cytosol)
   Genes: dgkA [b4042]

29. Phosphatidylglycerol synthase (n-C14:1) (PGSA141)
   CDP-1,2-ditetradec-7-enoylglycerol + Glycerol 3-phosphate + 0.0784129 prot_pool → CMP + H+ + Phosphatidylglycerophosphate (ditetradec-7-enoyl, n-C14:1)  (cytosol)
   Genes: pgsA [b1912]

30. Phosphatidylglycerol phosphate phosphatase (n-C14:1) (PGPP141)
   H2O + Phosphatidylglycerophosphate (ditetradec-7-enoyl, n-C14:1) + 0.224745 prot_pool → Phosphatidylglycerol (ditetradec-7-enoyl, n-C14:1) + Phosphate  (cytosol)
   Genes: pgpA [b0418] or pgpB [b1278]

31. Lysophospholipase L2 (acyltransferase, 2-acyl-glycerophosphoethanolamine, n-C14:1) (LPLIPAL2ATE141)
   2-Acyl-sn-glycero-3-phosphoethanolamine (n-C14:1) + Phosphatidylglycerol (ditetradec-7-enoyl, n-C14:1) + 0.699847 prot_pool → Acyl phosphatidylglycerol (n-C14:1) + Sn-Glycero-3-phosphoethanolamine  (cytosol)
   Genes: pldB [b3825]

32. Lysophospholipase L2 (acyltransferase, 2-acyl-glycerophosphoglycerol, n-C14:1) (LPLIPAL2ATG141)
   2-Acyl-sn-glycero-3-phosphoglycerol (n-C14:1) + Phosphatidylglycerol (ditetradec-7-enoyl, n-C14:1) + 0.699847 prot_pool → Acyl phosphatidylglycerol (n-C14:1) + Glycerophosphoglycerol  (cytosol)
   Genes: pldB [b3825]

33. Phosphatidylserine syntase (n-C14:1) (PSSA141)
   CDP-1,2-ditetradec-7-enoylglycerol + L-Serine + 0.0451299 prot_pool → CMP + H+ + Phosphatidylserine (ditetradec-7-enoyl, n-C14:1)  (cytosol)
   Genes: pssA [b2585]

34. Phosphatidylserine decarboxylase (n-C14:1) (PSD141)
   H+ + Phosphatidylserine (ditetradec-7-enoyl, n-C14:1) + 0.0272227 prot_pool → CO2 + Phosphatidylethanolamine (ditetradec-7-enoyl, n-C14:1)  (cytosol)
   Genes: psd [b4160]

35. Acyl-phosphate:glycerol-3-phosphate acyltransferase (C16:0) (APG3PAT160)
   Glycerol 3-phosphate + Hexadecanoyl-phosphate (n-C16:0) + 0.618121 prot_pool → 1-hexadecanoyl-sn-glycerol 3-phosphate + H+ + Phosphate  (cytosol)
   Genes: plsY [b3059]

36. 1-hexadecanoyl-sn-glycerol 3-phosphate O-acyltransferase (n-C16:0) (AGPAT160), EC 2.3.1.51
   1-hexadecanoyl-sn-glycerol 3-phosphate + Palmitoyl-ACP (n-C16:0ACP) + 0.00482648 prot_pool → Acyl carrier protein + 1,2-dihexadecanoyl-sn-glycerol 3-phosphate  (cytosol)
   Genes: plsC [b3018]

37. CDP-diacylglycerol synthetase (n-C16:0) (DASYN160), EC 2.7.7.41
   CTP + H+ + 1,2-dihexadecanoyl-sn-glycerol 3-phosphate + 0.979509 prot_pool → CDP-1,2-dihexadecanoylglycerol + Diphosphate  (cytosol)
   Genes: cdsA [b0175]

38. CDP-Diacylglycerol pyrophostatase (n-C16:0) (CDAPPA160), EC 3.6.1.26
   CDP-1,2-dihexadecanoylglycerol + H2O + 0.00529695 prot_pool → CMP + 2 H+ + 1,2-dihexadecanoyl-sn-glycerol 3-phosphate  (cytosol)
   Genes: cdh [b3918]

39. Phosphatidate phosphatase (n-C16:0) (PAPA160), EC 3.1.3.4
   H2O + 1,2-dihexadecanoyl-sn-glycerol 3-phosphate + 0.0227723 prot_pool → 1,2-Diacyl-sn-glycerol (dihexadecanoyl, n-C16:0) + Phosphate  (cytosol)
   Genes: pgpB [b1278]

40. Diacylglycerol kinase (n-C16:0) (DAGK160), EC 2.7.1.107
   1,2-Diacyl-sn-glycerol (dihexadecanoyl, n-C16:0) + ATP + 0.159964 prot_pool → ADP + H+ + 1,2-dihexadecanoyl-sn-glycerol 3-phosphate  (cytosol)
   Genes: dgkA [b4042]

41. Phosphatidylglycerol synthase (n-C16:0) (PGSA160), EC 2.7.8.5
   CDP-1,2-dihexadecanoylglycerol + Glycerol 3-phosphate + 0.0784129 prot_pool → CMP + H+ + Phosphatidylglycerophosphate (dihexadecanoyl, n-C16:0)  (cytosol)
   Genes: pgsA [b1912]

42. Phosphatidylglycerol phosphate phosphatase (n-C16:0) (PGPP160), EC 3.1.3.27
   H2O + Phosphatidylglycerophosphate (dihexadecanoyl, n-C16:0) + 0.224745 prot_pool → Phosphatidylglycerol (dihexadecanoyl, n-C16:0) + Phosphate  (cytosol)
   Genes: pgpA [b0418] or pgpB [b1278]

43. Lysophospholipase L2 (acyltransferase, 2-acyl-glycerophosphoethanolamine, n-C16:0) (LPLIPAL2ATE160)
   2-Acyl-sn-glycero-3-phosphoethanolamine (n-C16:0) + Phosphatidylglycerol (dihexadecanoyl, n-C16:0) + 0.699847 prot_pool → Acyl phosphatidylglycerol (n-C16:0) + Sn-Glycero-3-phosphoethanolamine  (cytosol)
   Genes: pldB [b3825]

44. Lysophospholipase L2 (acyltransferase, 2-acyl-glycerophosphoglycerol, n-C16:0) (LPLIPAL2ATG160)
   2-Acyl-sn-glycero-3-phosphoglycerol (n-C16:0) + Phosphatidylglycerol (dihexadecanoyl, n-C16:0) + 0.699847 prot_pool → Acyl phosphatidylglycerol (n-C16:0) + Glycerophosphoglycerol  (cytosol)
   Genes: pldB [b3825]

45. Phosphatidylserine syntase (n-C16:0) (PSSA160), EC 2.7.8.8
   CDP-1,2-dihexadecanoylglycerol + L-Serine + 0.0451299 prot_pool → CMP + H+ + Phosphatidylserine (dihexadecanoyl, n-C16:0)  (cytosol)
   Genes: pssA [b2585]

46. Phosphatidylserine decarboxylase (n-C16:0) (PSD160), EC 4.1.1.65
   H+ + Phosphatidylserine (dihexadecanoyl, n-C16:0) + 0.0272227 prot_pool → CO2 + Phosphatidylethanolamine (dihexadecanoyl, n-C16:0)  (cytosol)
   Genes: psd [b4160]

47. Acyl-phosphate:glycerol-3-phosphate acyltransferase (C16:1) (APG3PAT161)
   Glycerol 3-phosphate + Hexadecanoyl-phosphate (n-C16:1) + 0.618121 prot_pool → 1-hexadec-9-enoyl-sn-glycerol 3-phosphate + H+ + Phosphate  (cytosol)
   Genes: plsY [b3059]

48. 1-hexadec-7-enoyl-sn-glycerol 3-phosphate O-acyltransferase (n-C16:1) (AGPAT161), EC 2.3.1.51
   1-hexadec-9-enoyl-sn-glycerol 3-phosphate + Cis-hexadec-9-enoyl-[acyl-carrier protein] (n-C16:1) + 1.72084 prot_pool → Acyl carrier protein + 1,2-dihexadec-9-enoyl-sn-glycerol 3-phosphate  (cytosol)
   Genes: plsC [b3018]

49. CDP-diacylglycerol synthetase (n-C16:1) (DASYN161), EC 2.7.7.41
   CTP + H+ + 1,2-dihexadec-9-enoyl-sn-glycerol 3-phosphate + 0.979509 prot_pool → CDP-1,2-dihexadec-9-enoylglycerol + Diphosphate  (cytosol)
   Genes: cdsA [b0175]

50. CDP-Diacylglycerol pyrophostatase (n-C16:1) (CDAPPA161), EC 3.6.1.26
   CDP-1,2-dihexadec-9-enoylglycerol + H2O + 0.279174 prot_pool → CMP + 2 H+ + 1,2-dihexadec-9-enoyl-sn-glycerol 3-phosphate  (cytosol)
   Genes: cdh [b3918]

51. Phosphatidate phosphatase (n-C16:1) (PAPA161)
   H2O + 1,2-dihexadec-9-enoyl-sn-glycerol 3-phosphate + 0.383674 prot_pool → 1,2-Diacyl-sn-glycerol (dihexadec-9-enoyl, n-C16:1) + Phosphate  (cytosol)
   Genes: pgpB [b1278]

52. Diacylglycerol kinase (n-C16:1) (DAGK161)
   1,2-Diacyl-sn-glycerol (dihexadec-9-enoyl, n-C16:1) + ATP + 0.159964 prot_pool → ADP + H+ + 1,2-dihexadec-9-enoyl-sn-glycerol 3-phosphate  (cytosol)
   Genes: dgkA [b4042]

53. Phosphatidylglycerol synthase (n-C16:1) (PGSA161), EC 2.7.8.5
   CDP-1,2-dihexadec-9-enoylglycerol + Glycerol 3-phosphate + 0.0784129 prot_pool → CMP + H+ + Phosphatidylglycerophosphate (dihexadec-9-enoyl, n-C16:1)  (cytosol)
   Genes: pgsA [b1912]

54. Phosphatidylglycerol phosphate phosphatase (n-C16:1) (PGPP161), EC 3.1.3.27
   H2O + Phosphatidylglycerophosphate (dihexadec-9-enoyl, n-C16:1) + 0.224745 prot_pool → Phosphatidylglycerol (dihexadec-9-enoyl, n-C16:1) + Phosphate  (cytosol)
   Genes: pgpA [b0418] or pgpB [b1278]

55. Cyclopropane fatty acid synthase (Phosphatidylglycerol, n-C16:0) (CFAS160G), EC 2.1.1.79
   2 S-Adenosyl-L-methionine + Phosphatidylglycerol (dihexadec-9-enoyl, n-C16:1) + 5.54407 prot_pool → 2 S-Adenosyl-L-homocysteine + Cyclopropane phosphatidylglycerol (dihexadec-9,10-cyclo-anoyl, n-C16:0 cyclo) + 2 H+  (cytosol)
   Genes: cfa [b1661]

56. Lysophospholipase L2 (acyltransferase, 2-acyl-glycerophosphoethanolamine, n-C16:1) (LPLIPAL2ATE161)
   2-Acyl-sn-glycero-3-phosphoethanolamine (n-C16:1) + Phosphatidylglycerol (dihexadec-9-enoyl, n-C16:1) + 0.699847 prot_pool → Acyl phosphatidylglycerol (n-C16:1) + Sn-Glycero-3-phosphoethanolamine  (cytosol)
   Genes: pldB [b3825]

57. Lysophospholipase L2 (acyltransferase, 2-acyl-glycerophosphoglycerol, n-C16:1) (LPLIPAL2ATG161)
   2-Acyl-sn-glycero-3-phosphoglycerol (n-C16:1) + Phosphatidylglycerol (dihexadec-9-enoyl, n-C16:1) + 0.699847 prot_pool → Acyl phosphatidylglycerol (n-C16:1) + Glycerophosphoglycerol  (cytosol)
   Genes: pldB [b3825]

58. Phosphatidylserine syntase (n-C16:1) (PSSA161), EC 2.7.8.8
   CDP-1,2-dihexadec-9-enoylglycerol + L-Serine + 0.0451299 prot_pool → CMP + H+ + Phosphatidylserine (dihexadec-9-enoyl, n-C16:1)  (cytosol)
   Genes: pssA [b2585]

59. Phosphatidylserine decarboxylase (n-C16:1) (PSD161), EC 4.1.1.65
   H+ + Phosphatidylserine (dihexadec-9-enoyl, n-C16:1) + 0.0272227 prot_pool → CO2 + Phosphatidylethanolamine (dihexadec-9enoyl, n-C16:1)  (cytosol)
   Genes: psd [b4160]

60. Cyclopropane fatty acid synthase (Phosphatidylethanolamine, n-C16:0) (CFAS160E), EC 2.1.1.79
   2 S-Adenosyl-L-methionine + Phosphatidylethanolamine (dihexadec-9enoyl, n-C16:1) + 5.54407 prot_pool → 2 S-Adenosyl-L-homocysteine + Cyclopropane phosphatidylethanolamine (dihexadec-9,10-cyclo-anoyl, n-C16:0 cyclo) + 2 H+  (cytosol)
   Genes: cfa [b1661]

61. Acyl-phosphate:glycerol-3-phosphate acyltransferase (C18:0) (APG3PAT180)
   Glycerol 3-phosphate + Octadecanoyl-phosphate (n-C18:0) + 0.618121 prot_pool → 1-octadecanoyl-sn-glycerol 3-phosphate + H+ + Phosphate  (cytosol)
   Genes: plsY [b3059]

62. 1-octadecanoyl-sn-glycerol 3-phosphate O-acyltransferase (n-C18:0) (AGPAT180), EC 2.3.1.51
   1-octadecanoyl-sn-glycerol 3-phosphate + Octadecanoyl-ACP (n-C18:0ACP) + 2.0941 prot_pool → Acyl carrier protein + 1,2-dioctadecanoyl-sn-glycerol 3-phosphate  (cytosol)
   Genes: plsC [b3018]

63. CDP-diacylglycerol synthetase (n-C18:0) (DASYN180), EC 2.7.7.41
   CTP + H+ + 1,2-dioctadecanoyl-sn-glycerol 3-phosphate + 0.979509 prot_pool → CDP-1,2-dioctadecanoylglycerol + Diphosphate  (cytosol)
   Genes: cdsA [b0175]

64. CDP-Diacylglycerol pyrophostatase (n-C18:0) (CDAPPA180), EC 3.6.1.26
   CDP-1,2-dioctadecanoylglycerol + H2O + 0.34917 prot_pool → CMP + 2 H+ + 1,2-dioctadecanoyl-sn-glycerol 3-phosphate  (cytosol)
   Genes: cdh [b3918]

65. Phosphatidate phosphatase (n-C18:0) (PAPA180)
   H2O + 1,2-dioctadecanoyl-sn-glycerol 3-phosphate + 0.903878 prot_pool → 1,2-Diacyl-sn-glycerol (dioctadecanoyl, n-C18:0) + Phosphate  (cytosol)
   Genes: pgpB [b1278]

66. Diacylglycerol kinase (n-C18:0) (DAGK180)
   1,2-Diacyl-sn-glycerol (dioctadecanoyl, n-C18:0) + ATP + 0.159964 prot_pool → ADP + H+ + 1,2-dioctadecanoyl-sn-glycerol 3-phosphate  (cytosol)
   Genes: dgkA [b4042]

67. Phosphatidylglycerol synthase (n-C18:0) (PGSA180), EC 2.7.8.5
   CDP-1,2-dioctadecanoylglycerol + Glycerol 3-phosphate + 0.0784129 prot_pool → CMP + H+ + Phosphatidylglycerophosphate (dioctadecanoyl, n-C18:0)  (cytosol)
   Genes: pgsA [b1912]

68. Phosphatidylglycerol phosphate phosphatase (n-C18:0) (PGPP180), EC 3.1.3.27
   H2O + Phosphatidylglycerophosphate (dioctadecanoyl, n-C18:0) + 0.224745 prot_pool → Phosphatidylglycerol (dioctadecanoyl, n-C18:0) + Phosphate  (cytosol)
   Genes: pgpA [b0418] or pgpB [b1278]

69. Lysophospholipase L2 (acyltransferase, 2-acyl-glycerophosphoethanolamine, n-C18:0) (LPLIPAL2ATE180)
   2-Acyl-sn-glycero-3-phosphoethanolamine (n-C18:0) + Phosphatidylglycerol (dioctadecanoyl, n-C18:0) + 0.699847 prot_pool → Acyl phosphatidylglycerol (n-C18:0) + Sn-Glycero-3-phosphoethanolamine  (cytosol)
   Genes: pldB [b3825]

70. Lysophospholipase L2 (acyltransferase, 2-acyl-glycerophosphoglycerol, n-C18:0) (LPLIPAL2ATG180)
   2-Acyl-sn-glycero-3-phosphoglycerol (n-C18:0) + Phosphatidylglycerol (dioctadecanoyl, n-C18:0) + 0.699847 prot_pool → Acyl phosphatidylglycerol (n-C18:0) + Glycerophosphoglycerol  (cytosol)
   Genes: pldB [b3825]

71. Phosphatidylserine syntase (n-C18:0) (PSSA180), EC 2.7.8.8
   CDP-1,2-dioctadecanoylglycerol + L-Serine + 0.0451299 prot_pool → CMP + H+ + Phosphatidylserine (dioctadecanoyl, n-C18:0)  (cytosol)
   Genes: pssA [b2585]

72. Phosphatidylserine decarboxylase (n-C18:0) (PSD180), EC 4.1.1.65
   H+ + Phosphatidylserine (dioctadecanoyl, n-C18:0) + 0.0272227 prot_pool → CO2 + Phosphatidylethanolamine (dioctadecanoyl, n-C18:0)  (cytosol)
   Genes: psd [b4160]

73. Acyl-phosphate:glycerol-3-phosphate acyltransferase (C18:1) (APG3PAT181)
   Glycerol 3-phosphate + Octadecanoyl-phosphate (n-C18:1) + 0.618121 prot_pool → 1-octadec-11-enoyl-sn-glycerol 3-phosphate + H+ + Phosphate  (cytosol)
   Genes: plsY [b3059]

74. 1-octadec-7-enoyl-sn-glycerol 3-phosphate O-acyltransferase (n-C18:1) (AGPAT181), EC 2.3.1.51
   1-octadec-11-enoyl-sn-glycerol 3-phosphate + Cis-octadec-11-enoyl-[acyl-carrier protein] (n-C18:1) + 1.82355 prot_pool → Acyl carrier protein + 1,2-dioctadec-11-enoyl-sn-glycerol 3-phosphate  (cytosol)
   Genes: plsC [b3018]

75. CDP-diacylglycerol synthetase (n-C18:1) (DASYN181), EC 2.7.7.41
   CTP + H+ + 1,2-dioctadec-11-enoyl-sn-glycerol 3-phosphate + 0.979509 prot_pool → CDP-1,2-dioctadec-11-enoylglycerol + Diphosphate  (cytosol)
   Genes: cdsA [b0175]

76. CDP-Diacylglycerol pyrophostatase (n-C18:1) (CDAPPA181), EC 3.6.1.26
   CDP-1,2-dioctadec-11-enoylglycerol + H2O + 0.284764 prot_pool → CMP + 2 H+ + 1,2-dioctadec-11-enoyl-sn-glycerol 3-phosphate  (cytosol)
   Genes: cdh [b3918]

77. Phosphatidate phosphatase (n-C18:1) (PAPA181)
   H2O + 1,2-dioctadec-11-enoyl-sn-glycerol 3-phosphate + 0.411001 prot_pool → 1,2-Diacyl-sn-glycerol (dioctadec-11-enoyl, n-C18:1) + Phosphate  (cytosol)
   Genes: pgpB [b1278]

78. Diacylglycerol kinase (n-C18:1) (DAGK181)
   1,2-Diacyl-sn-glycerol (dioctadec-11-enoyl, n-C18:1) + ATP + 0.159964 prot_pool → ADP + H+ + 1,2-dioctadec-11-enoyl-sn-glycerol 3-phosphate  (cytosol)
   Genes: dgkA [b4042]

79. Phosphatidylglycerol synthase (n-C18:1) (PGSA181), EC 2.7.8.5
   CDP-1,2-dioctadec-11-enoylglycerol + Glycerol 3-phosphate + 0.0784129 prot_pool → CMP + H+ + Phosphatidylglycerophosphate (dioctadec-11-enoyl, n-C18:1)  (cytosol)
   Genes: pgsA [b1912]

80. Phosphatidylglycerol phosphate phosphatase (n-C18:1) (PGPP181), EC 3.1.3.27
   H2O + Phosphatidylglycerophosphate (dioctadec-11-enoyl, n-C18:1) + 0.224745 prot_pool → Phosphatidylglycerol (dioctadec-11-enoyl, n-C18:1) + Phosphate  (cytosol)
   Genes: pgpB [b1278] or pgpA [b0418]

81. Cyclopropane fatty acid synthase (Phosphatidylglycerol, n-C18:0) (CFAS180G), EC 2.1.1.79
   2 S-Adenosyl-L-methionine + Phosphatidylglycerol (dioctadec-11-enoyl, n-C18:1) + 5.54407 prot_pool → 2 S-Adenosyl-L-homocysteine + Cyclopropane phosphatidylglycerol (dioctadec-11,12-cyclo-anoyl, n-C18:0 cyclo) + 2 H+  (cytosol)
   Genes: cfa [b1661]

82. Lysophospholipase L2 (acyltransferase, 2-acyl-glycerophosphoethanolamine, n-C18:1) (LPLIPAL2ATE181)
   2-Acyl-sn-glycero-3-phosphoethanolamine (n-C18:1) + Phosphatidylglycerol (dioctadec-11-enoyl, n-C18:1) + 0.699847 prot_pool → Acyl phosphatidylglycerol (n-C18:1) + Sn-Glycero-3-phosphoethanolamine  (cytosol)
   Genes: pldB [b3825]

83. Lysophospholipase L2 (acyltransferase, 2-acyl-glycerophosphoglycerol, n-C18:1) (LPLIPAL2ATG181)
   2-Acyl-sn-glycero-3-phosphoglycerol (n-C18:1) + Phosphatidylglycerol (dioctadec-11-enoyl, n-C18:1) + 0.699847 prot_pool → Acyl phosphatidylglycerol (n-C18:1) + Glycerophosphoglycerol  (cytosol)
   Genes: pldB [b3825]

84. Phosphatidylserine syntase (n-C18:1) (PSSA181), EC 2.7.8.8
   CDP-1,2-dioctadec-11-enoylglycerol + L-Serine + 0.0451299 prot_pool → CMP + H+ + Phosphatidylserine (dioctadec-11-enoyl, n-C18:1)  (cytosol)
   Genes: pssA [b2585]

85. Phosphatidylserine decarboxylase (n-C18:1) (PSD181), EC 4.1.1.65
   H+ + Phosphatidylserine (dioctadec-11-enoyl, n-C18:1) + 0.0272227 prot_pool → CO2 + Phosphatidylethanolamine (dioctadec-11-enoyl, n-C18:1)  (cytosol)
   Genes: psd [b4160]

86. Cyclopropane fatty acid synthase (Phosphatidylethanolamine, n-C18:0) (CFAS180E), EC 2.1.1.79
   2 S-Adenosyl-L-methionine + Phosphatidylethanolamine (dioctadec-11-enoyl, n-C18:1) + 5.54407 prot_pool → 2 S-Adenosyl-L-homocysteine + Cyclopropane phosphatidylethanolamine (dioctadec-11,12-cyclo-anoyl, n-C18:0 cyclo) + 2 H+  (cytosol)
   Genes: cfa [b1661]

87. Glycerol-3-phosphate acyltransferase (C12:0) (G3PAT120), EC 2.3.1.15
   Dodecanoyl-ACP (n-C12:0ACP) + Glycerol 3-phosphate + 2.78579 prot_pool → 1-dodecanoyl-sn-glycerol 3-phosphate + Acyl carrier protein  (cytosol)
   Genes: acpP [b1094] and plsB [b4041]

88. Glycerol-3-phosphate acyltransferase (C14:0) (G3PAT140), EC 2.3.1.15
   Glycerol 3-phosphate + Myristoyl-ACP (n-C14:0ACP) + 2.78579 prot_pool → 1-tetradecanoyl-sn-glycerol 3-phosphate + Acyl carrier protein  (cytosol)
   Genes: acpP [b1094] and plsB [b4041]

89. Glycerol-3-phosphate acyltransferase (C14:1) (G3PAT141), EC 2.3.1.15
   Glycerol 3-phosphate + Cis-tetradec-7-enoyl-[acyl-carrier protein] (n-C14:1) + 2.78579 prot_pool → 1-tetradec-7-enoyl-sn-glycerol 3-phosphate + Acyl carrier protein  (cytosol)
   Genes: acpP [b1094] and plsB [b4041]

90. Glycerol-3-phosphate acyltransferase (C16:0) (G3PAT160), EC 2.3.1.15
   Glycerol 3-phosphate + Palmitoyl-ACP (n-C16:0ACP) + 2.78579 prot_pool → 1-hexadecanoyl-sn-glycerol 3-phosphate + Acyl carrier protein  (cytosol)
   Genes: acpP [b1094] and plsB [b4041]

91. Glycerol-3-phosphate acyltransferase (C16:1) (G3PAT161), EC 2.3.1.15
   Glycerol 3-phosphate + Cis-hexadec-9-enoyl-[acyl-carrier protein] (n-C16:1) + 2.78579 prot_pool → 1-hexadec-9-enoyl-sn-glycerol 3-phosphate + Acyl carrier protein  (cytosol)
   Genes: acpP [b1094] and plsB [b4041]

92. Glycerol-3-phosphate acyltransferase (C18:0) (G3PAT180), EC 2.3.1.15
   Glycerol 3-phosphate + Octadecanoyl-ACP (n-C18:0ACP) + 2.78579 prot_pool → 1-octadecanoyl-sn-glycerol 3-phosphate + Acyl carrier protein  (cytosol)
   Genes: acpP [b1094] and plsB [b4041]

93. Glycerol-3-phosphate acyltransferase (C18:1) (G3PAT181), EC 2.3.1.15
   Glycerol 3-phosphate + Cis-octadec-11-enoyl-[acyl-carrier protein] (n-C18:1) + 2.78579 prot_pool → 1-octadec-11-enoyl-sn-glycerol 3-phosphate + Acyl carrier protein  (cytosol)
   Genes: acpP [b1094] and plsB [b4041]

94. Phosphatidylserine syntase (n-C14:0) (PSSA140)
   CDP-1,2-ditetradecanoylglycerol + L-Serine + 0.0451299 prot_pool → CMP + H+ + Phosphatidylserine (ditetradecanoyl, n-C14:0)  (cytosol)
   Genes: pssA [b2585]

95. Phosphatidylserine decarboxylase (n-C14:0) (PSD140)
   H+ + Phosphatidylserine (ditetradecanoyl, n-C14:0) + 0.0272227 prot_pool → CO2 + Phosphatidylethanolamine (ditetradecanoyl, n-C14:0)  (cytosol)
   Genes: psd [b4160]

96. Lysophospholipase L2 (acyltransferase, 2-acyl-glycerophosphoglycerol, n-C12:0) (LPLIPAL2ATG120)
   2-Acyl-sn-glycero-3-phosphoglycerol (n-C12:0) + Phosphatidylglycerol (didodecanoyl, n-C12:0) + 0.699847 prot_pool → Acyl phosphatidylglycerol (n-C12:0) + Glycerophosphoglycerol  (cytosol)
   Genes: pldB [b3825]

97. Phosphatidylserine syntase (n-C12:0) (PSSA120), EC 2.7.8.8
   CDP-1,2-didodecanoylglycerol + L-Serine + 0.0451299 prot_pool → CMP + H+ + Phosphatidylserine (didodecanoyl, n-C12:0)  (cytosol)
   Genes: pssA [b2585]

98. Phosphatidylserine decarboxylase (n-C12:0) (PSD120), EC 4.1.1.65
   H+ + Phosphatidylserine (didodecanoyl, n-C12:0) + 0.0272227 prot_pool → CO2 + Phosphatidylethanolamine (didodecanoyl, n-C12:0)  (cytosol)
   Genes: psd [b4160]

99. Acylphosphatase (C12:0) (APH120)
   Dodecanoly-phosphate (n-C12:0) + H2O + 0.000286111 prot_pool → Dodecanoate (n-C12:0) + 2 H+ + Phosphate  (cytosol)
   Genes: yccX [b0968]

100. 2-acyl-glycerophospho-ethanolamine acyltransferase (n-C12:0) (2AGPEAT120)
   2-Acyl-sn-glycero-3-phosphoethanolamine (n-C12:0) + ATP + Dodecanoate (n-C12:0) + 12.6419 prot_pool → AMP + Phosphatidylethanolamine (didodecanoyl, n-C12:0) + Diphosphate  (cytosol)
   Genes: aas [b2836]

101. 2-acyl-glycerophospho-glycerol acyltransferase (n-C12:0) (2AGPGAT120)
   2-Acyl-sn-glycero-3-phosphoglycerol (n-C12:0) + ATP + Dodecanoate (n-C12:0) + 12.6419 prot_pool → AMP + Phosphatidylglycerol (didodecanoyl, n-C12:0) + Diphosphate  (cytosol)
   Genes: aas [b2836]

102. Acyl-(acyl carrier protein):phosphate acyltransferase (C14:0) (ACPPAT140)
   H+ + Myristoyl-ACP (n-C14:0ACP) + Phosphate + 0.00823734 prot_pool → Acyl carrier protein + Tetradecanoyl-phosphate (n-C14:0)  (cytosol)
   Genes: acpP [b1094] and plsX [b1090]

103. Acylphosphatase (C14:0) (APH140)
   H2O + Tetradecanoyl-phosphate (n-C14:0) + 0.000286111 prot_pool → 2 H+ + Phosphate + Tetradecanoate (n-C14:0)  (cytosol)
   Genes: yccX [b0968]

104. 2-acyl-glycerophospho-ethanolamine acyltransferase (n-C14:0) (2AGPEAT140)
   2-Acyl-sn-glycero-3-phosphoethanolamine (n-C14:0) + ATP + Tetradecanoate (n-C14:0) + 12.6419 prot_pool → AMP + Phosphatidylethanolamine (ditetradecanoyl, n-C14:0) + Diphosphate  (cytosol)
   Genes: aas [b2836]

105. 2-acyl-glycerophospho-glycerol acyltransferase (n-C14:0) (2AGPGAT140)
   2-Acyl-sn-glycero-3-phosphoglycerol (n-C14:0) + ATP + Tetradecanoate (n-C14:0) + 12.6419 prot_pool → AMP + Phosphatidylglycerol (ditetradecanoyl, n-C14:0) + Diphosphate  (cytosol)
   Genes: aas [b2836]

106. Acyl-(acyl carrier protein):phosphate acyltransferase (C14:1) (ACPPAT141)
   H+ + Phosphate + Cis-tetradec-7-enoyl-[acyl-carrier protein] (n-C14:1) + 0.585918 prot_pool → Acyl carrier protein + Tetradecanoyl-phosphate (n-C14:1)  (cytosol)
   Genes: acpP [b1094] and plsX [b1090]

107. Acylphosphatase (C14:1) (APH141)
   H2O + Tetradecanoyl-phosphate (n-C14:1) + 0.000286111 prot_pool → 2 H+ + Phosphate + Tetradecenoate (n-C14:1)  (cytosol)
   Genes: yccX [b0968]

108. 2-acyl-glycerophospho-ethanolamine acyltransferase (n-C14:1) (2AGPEAT141)
   2-Acyl-sn-glycero-3-phosphoethanolamine (n-C14:1) + ATP + Tetradecenoate (n-C14:1) + 12.6419 prot_pool → AMP + Phosphatidylethanolamine (ditetradec-7-enoyl, n-C14:1) + Diphosphate  (cytosol)
   Genes: aas [b2836]

109. 2-acyl-glycerophospho-glycerol acyltransferase (n-C14:1) (2AGPGAT141)
   2-Acyl-sn-glycero-3-phosphoglycerol (n-C14:1) + ATP + Tetradecenoate (n-C14:1) + 12.6419 prot_pool → AMP + Phosphatidylglycerol (ditetradec-7-enoyl, n-C14:1) + Diphosphate  (cytosol)
   Genes: aas [b2836]

110. Acyl-(acyl carrier protein):phosphate acyltransferase (C16:0) (ACPPAT160)
   H+ + Palmitoyl-ACP (n-C16:0ACP) + Phosphate + 0.00823734 prot_pool → Acyl carrier protein + Hexadecanoyl-phosphate (n-C16:0)  (cytosol)
   Genes: acpP [b1094] and plsX [b1090]

111. Acylphosphatase (C16:0) (APH160)
   H2O + Hexadecanoyl-phosphate (n-C16:0) + 0.000286111 prot_pool → 2 H+ + Hexadecanoate (n-C16:0) + Phosphate  (cytosol)
   Genes: yccX [b0968]

112. 2-acyl-glycerophospho-ethanolamine acyltransferase (n-C16:0) (2AGPEAT160), EC 2.3.1.40
   2-Acyl-sn-glycero-3-phosphoethanolamine (n-C16:0) + ATP + Hexadecanoate (n-C16:0) + 47.3065 prot_pool → AMP + Phosphatidylethanolamine (dihexadecanoyl, n-C16:0) + Diphosphate  (cytosol)
   Genes: aas [b2836]

113. 2-acyl-glycerophospho-glycerol acyltransferase (n-C16:0) (2AGPGAT160)
   2-Acyl-sn-glycero-3-phosphoglycerol (n-C16:0) + ATP + Hexadecanoate (n-C16:0) + 12.6419 prot_pool → AMP + Phosphatidylglycerol (dihexadecanoyl, n-C16:0) + Diphosphate  (cytosol)
   Genes: aas [b2836]

114. Acyl-(acyl carrier protein):phosphate acyltransferase (C16:1) (ACPPAT161)
   H+ + Cis-hexadec-9-enoyl-[acyl-carrier protein] (n-C16:1) + Phosphate + 0.60699 prot_pool → Acyl carrier protein + Hexadecanoyl-phosphate (n-C16:1)  (cytosol)
   Genes: acpP [b1094] and plsX [b1090]

115. Acylphosphatase (C16:1) (APH161)
   H2O + Hexadecanoyl-phosphate (n-C16:1) + 0.000286111 prot_pool → 2 H+ + Hexadecenoate (n-C16:1) + Phosphate  (cytosol)
   Genes: yccX [b0968]

116. 2-acyl-glycerophospho-ethanolamine acyltransferase (n-C16:1) (2AGPEAT161)
   2-Acyl-sn-glycero-3-phosphoethanolamine (n-C16:1) + ATP + Hexadecenoate (n-C16:1) + 12.6419 prot_pool → AMP + Phosphatidylethanolamine (dihexadec-9enoyl, n-C16:1) + Diphosphate  (cytosol)
   Genes: aas [b2836]

117. 2-acyl-glycerophospho-glycerol acyltransferase (n-C16:1) (2AGPGAT161)
   2-Acyl-sn-glycero-3-phosphoglycerol (n-C16:1) + ATP + Hexadecenoate (n-C16:1) + 12.6419 prot_pool → AMP + Phosphatidylglycerol (dihexadec-9-enoyl, n-C16:1) + Diphosphate  (cytosol)
   Genes: aas [b2836]

118. Acyl-(acyl carrier protein):phosphate acyltransferase (C18:0) (ACPPAT180)
   H+ + Octadecanoyl-ACP (n-C18:0ACP) + Phosphate + 0.798224 prot_pool → Acyl carrier protein + Octadecanoyl-phosphate (n-C18:0)  (cytosol)
   Genes: acpP [b1094] and plsX [b1090]

119. Acylphosphatase (C18:0) (APH180)
   H2O + Octadecanoyl-phosphate (n-C18:0) + 0.000286111 prot_pool → 2 H+ + Octadecanoate (n-C18:0) + Phosphate  (cytosol)
   Genes: yccX [b0968]

120. 2-acyl-glycerophospho-ethanolamine acyltransferase (n-C18:0) (2AGPEAT180), EC 2.3.1.40
   2-Acyl-sn-glycero-3-phosphoethanolamine (n-C18:0) + ATP + Octadecanoate (n-C18:0) + 56.3094 prot_pool → AMP + Phosphatidylethanolamine (dioctadecanoyl, n-C18:0) + Diphosphate  (cytosol)
   Genes: aas [b2836]

121. 2-acyl-glycerophospho-glycerol acyltransferase (n-C18:0) (2AGPGAT180)
   2-Acyl-sn-glycero-3-phosphoglycerol (n-C18:0) + ATP + Octadecanoate (n-C18:0) + 12.6419 prot_pool → AMP + Phosphatidylglycerol (dioctadecanoyl, n-C18:0) + Diphosphate  (cytosol)
   Genes: aas [b2836]

122. Acyl-(acyl carrier protein):phosphate acyltransferase (C18:1) (ACPPAT181)
   H+ + Cis-octadec-11-enoyl-[acyl-carrier protein] (n-C18:1) + Phosphate + 0.69927 prot_pool → Acyl carrier protein + Octadecanoyl-phosphate (n-C18:1)  (cytosol)
   Genes: acpP [b1094] and plsX [b1090]

123. Acylphosphatase (C18:1) (APH181)
   H2O + Octadecanoyl-phosphate (n-C18:1) + 0.000286111 prot_pool → 2 H+ + Octadecenoate (n-C18:1) + Phosphate  (cytosol)
   Genes: yccX [b0968]

124. 2-acyl-glycerophospho-ethanolamine acyltransferase (n-C18:1) (2AGPEAT181)
   2-Acyl-sn-glycero-3-phosphoethanolamine (n-C18:1) + ATP + Octadecenoate (n-C18:1) + 12.6419 prot_pool → AMP + Phosphatidylethanolamine (dioctadec-11-enoyl, n-C18:1) + Diphosphate  (cytosol)
   Genes: aas [b2836]

125. 2-acyl-glycerophospho-glycerol acyltransferase (n-C18:1) (2AGPGAT181)
   2-Acyl-sn-glycero-3-phosphoglycerol (n-C18:1) + ATP + Octadecenoate (n-C18:1) + 12.6419 prot_pool → AMP + Phosphatidylglycerol (dioctadec-11-enoyl, n-C18:1) + Diphosphate  (cytosol)
   Genes: aas [b2836]

126. Apolipoprotein N-acyltransferase (phosphatidylethanolamine, periplasm) (ALPATE160pp)
   Applipoprotein [periplasm] + Phosphatidylethanolamine (dihexadecanoyl, n-C16:0) [periplasm] + 3.5878 prot_pool [cytosol] → 2-Acyl-sn-glycero-3-phosphoethanolamine (n-C16:0) [periplasm] + Lipoprotein [periplasm]
   Genes: lpp [b1677] and lnt [b0657]

127. Aldose reductase (acetol) (ALR4x)
   Acetol cytosol + H+ + NADH + 3.25859 prot_pool → (R)-Propane-1,2-diol + NAD+  (cytosol)
   Genes: gldA [b3945]

128. Glycerophosphodiester phosphodiesterase (Glycerophosphocholine) (GPDDA1), EC 3.1.4.46, 3.1.4.2
   Sn-Glycero-3-phosphocholine + H2O + 0.0346086 prot_pool → Choline + Glycerol 3-phosphate + H+  (cytosol)
   Genes: ugpQ [b3449]

129. Glycerophosphodiester phosphodiesterase (Glycerophosphocholine) (GPDDA1pp), EC 3.1.4.46, 3.1.4.2
   Sn-Glycero-3-phosphocholine [periplasm] + H2O [periplasm] + 0.0515694 prot_pool [cytosol] → Choline [periplasm] + Glycerol 3-phosphate [periplasm] + H+ [periplasm]
   Genes: glpQ [b2239]

130. Glycerophosphodiester phosphodiesterase (Glycerophosphoserine) (GPDDA3), EC 3.1.4.46
   Glycerophosphoserine + H2O + 2.71925 prot_pool → Glycerol 3-phosphate + H+ + L-Serine  (cytosol)
   Genes: ugpQ [b3449]

131. Glycerophosphodiester phosphodiesterase (Glycerophosphoserine) (GPDDA3pp), EC 3.1.4.46
   Glycerophosphoserine [periplasm] + H2O [periplasm] + 4.05188 prot_pool [cytosol] → Glycerol 3-phosphate [periplasm] + H+ [periplasm] + L-Serine [periplasm]
   Genes: glpQ [b2239]

132. Glycerophosphodiester phosphodiesterase (Glycerophosphoinositol) (GPDDA5), EC 3.1.4.44
   Sn-Glycero-3-phospho-1-inositol + H2O + 5.21225 prot_pool → Glycerol 3-phosphate + H+ + Myo-Inositol  (cytosol)
   Genes: ugpQ [b3449]

133. Glycerophosphodiester phosphodiesterase (Glycerophosphoinositol) (GPDDA5pp), EC 3.1.4.44
   Sn-Glycero-3-phospho-1-inositol [periplasm] + H2O [periplasm] + 0.157909 prot_pool [cytosol] → Glycerol 3-phosphate [periplasm] + H+ [periplasm] + Myo-Inositol [periplasm]
   Genes: glpQ [b2239]

134. Lysophospholipase L2 (2-acylglycerophosphotidate, n-C12:0) (LPLIPAL2A120), EC 3.1.1.5
   2-dodecanoyl-sn-glycerol 3-phosphate + H2O + 0.699847 prot_pool → Dodecanoate (n-C12:0) + Glycerol 3-phosphate + 2 H+  (cytosol)
   Genes: pldB [b3825]

135. Lysophospholipase L2 (2-acylglycerophosphotidate, n-C14:0) (LPLIPAL2A140), EC 3.1.1.5
   2-tetradecanoyl-sn-glycerol 3-phosphate + H2O + 0.699847 prot_pool → Glycerol 3-phosphate + 2 H+ + Tetradecanoate (n-C14:0)  (cytosol)
   Genes: pldB [b3825]

136. Lysophospholipase L2 (2-acylglycerophosphotidate, n-C14:1) (LPLIPAL2A141), EC 3.1.1.5
   2-tetradec-7-enoyl-sn-glycerol 3-phosphate + H2O + 0.699847 prot_pool → Glycerol 3-phosphate + 2 H+ + Tetradecenoate (n-C14:1)  (cytosol)
   Genes: pldB [b3825]

137. Lysophospholipase L2 (2-acylglycerophosphotidate, n-C16:0) (LPLIPAL2A160), EC 3.1.1.5
   2-hexadecanoyl-sn-glycerol 3-phosphate + H2O + 0.699847 prot_pool → Glycerol 3-phosphate + 2 H+ + Hexadecanoate (n-C16:0)  (cytosol)
   Genes: pldB [b3825]

138. Lysophospholipase L2 (2-acylglycerophosphotidate, n-C16:1) (LPLIPAL2A161)
   2-hexadec-9-enoyl-sn-glycerol 3-phosphate + H2O + 0.699847 prot_pool → Glycerol 3-phosphate + 2 H+ + Hexadecenoate (n-C16:1)  (cytosol)
   Genes: pldB [b3825]